One subsystem of iAN840m (opencobra/cobratoolbox), a genome-scale metabolic model of an organism or community that the file does not name: 27 reactions and 27 genes.

1. acetyl CoA carboxylate, reversible reaction, EC 6.4.1.2
   Acetyl CoA + ATP_C10H12N5O13P3 + Bicarbonate_CHO3 <-> ADP_C10H12N5O10P2 + H_H + Malonyl CoA + Phosphate_HO4P  (cytosol)
   Genes: accA and accB and accC2 and accD

2. Fatty acid biosynthesis (n C12:0)
   Acetoacetyl ACP + 14 H_H + 4 Malonyl acyl carrier protein + 10 Nicotinamide adenine dinucleotide phosphate reduced -> 4 acyl carrier protein + 4 CO2_CO2 + Dodecanoyl ACP n C120ACP + 5 H2O_H2O + 10 Nicotinamide adenine dinucleotide phosphate  (cytosol)
   Genes: gapfilled

3. Acetyl CoA ACP transacylase, EC 2.3.1.38
   acyl carrier protein + Acetyl CoA <-> Acetyl ACP + Coenzyme A  (cytosol)
   Genes: gapfilled

4. b ketoacyl synthase, EC 2.3.1.41
   Acetyl ACP + H_H + Malonyl acyl carrier protein -> acyl carrier protein + Acetoacetyl ACP + CO2_CO2  (cytosol)
   Genes: (fabB) or (fabF3) or (fabF4) or (fabH2)

5. propanoyl CoA ACP transacylase
   acyl carrier protein + Propanoyl CoA <-> Coenzyme A + Propanoyl ACP  (cytosol)
   Genes: gapfilled

6. Fatty acid biosynthesis (n C17:1)
   18 H_H + 7 Malonyl acyl carrier protein + 13 Nicotinamide adenine dinucleotide phosphate reduced + Propanoyl ACP -> 7 acyl carrier protein + 7 CO2_CO2 + 6 H2O_H2O + Heptaadecenoyl ACP n C17:1ACP + 13 Nicotinamide adenine dinucleotide phosphate  (cytosol)
   Genes: gapfilled

7. Malonyl CoA ACP transacylase, EC 2.3.1.39
   acyl carrier protein + Malonyl CoA <-> Coenzyme A + Malonyl acyl carrier protein  (cytosol)
   Genes: (fabD1) or (fabD2)

8. Fatty acid biosynthesis (n C14:0)
   Acetoacetyl ACP + 17 H_H + 5 Malonyl acyl carrier protein + 12 Nicotinamide adenine dinucleotide phosphate reduced -> 5 acyl carrier protein + 5 CO2_CO2 + 6 H2O_H2O + Myristoyl ACP n C140ACP + 12 Nicotinamide adenine dinucleotide phosphate  (cytosol)
   Genes: gapfilled

9. CDP Diacylglycerol pyrophostatase, EC 3.6.1.26
   CDP diacylglycerol + H2O_H2O -> CMP_C9H12N3O8P + 3 H_H + 1 2 Diacyl sn glycerol 3 phosphate phosphatidate  (cytosol)
   Genes: cdh

10. Phosphatidylglycerol_synthase, EC 2.7.8.5
   CDP diacylglycerol + Glycerol 3 phosphate <-> CMP_C9H12N3O8P + 2 H_H + Phosphatidylglycerophosphate_C38H71O13P2  (cytosol)
   Genes: pgsA2

11. Fatty acid biosynthesis (n C14:1)
   Acetoacetyl ACP + 16 H_H + 5 Malonyl acyl carrier protein + 11 Nicotinamide adenine dinucleotide phosphate reduced -> 5 acyl carrier protein + 5 CO2_CO2 + 6 H2O_H2O + 11 Nicotinamide adenine dinucleotide phosphate + cis tetradec 7 enoyl acyl carrier protein n C141  (cytosol)
   Genes: gapfilled

12. Fatty acid oxidation (tetradecanoate), EC 2.3.1.16, 1.1.1.35, 4.2.1.17, 1.3.99.-, 6.2.1.3
   ATP_C10H12N5O13P3 + 7 Coenzyme A + 6 Flavin adenine dinucleotide oxidized + 6 H2O_H2O + 6 Nicotinamide adenine dinucleotide + tetradecanoate n C140 -> 7 Acetyl CoA + AMP_C10H12N5O7P + 6 Flavin adenine dinucleotide reduced + 6 H_H + 6 Nicotinamide adenine dinucleotide reduced + Diphosphate_HO7P2  (cytosol)
   Genes: (fAA1 and fadA and fadB and fadE) or (fAA1 and fadA and fadJ and fadE) or (fAA1 and fadI and fadB and fadE) or (fAA1 and fadI and fadJ and fadE) or (fadD and fadA and fadB and fadE) or (fadD and fadA and fadJ and fadE) or (fadD and fadI and fadB and fadE) or (fadD and fadI and fadJ and fadE)

13. b ketoacyl synthase, EC 2.3.1.41
   Acetyl CoA + H_H + Malonyl acyl carrier protein -> Acetoacetyl ACP + CO2_CO2 + Coenzyme A  (cytosol)
   Genes: fabH2

14. Fatty acid biosynthesis (n C16:0)
   Acetoacetyl ACP + 20 H_H + 6 Malonyl acyl carrier protein + 14 Nicotinamide adenine dinucleotide phosphate reduced -> 6 acyl carrier protein + 6 CO2_CO2 + 7 H2O_H2O + 14 Nicotinamide adenine dinucleotide phosphate + Palmitoyl ACP n C160ACP  (cytosol)
   Genes: gapfilled

15. Fatty acid oxidation (n C16:0), EC 2.3.1.16, 1.1.1.35, 4.2.1.17, 1.3.99.-, 6.2.1.3
   ATP_C10H12N5O13P3 + 8 Coenzyme A + 7 Flavin adenine dinucleotide oxidized + 7 H2O_H2O + Hexadecanoate n C160 + 7 Nicotinamide adenine dinucleotide -> 8 Acetyl CoA + AMP_C10H12N5O7P + 7 Flavin adenine dinucleotide reduced + 7 H_H + 7 Nicotinamide adenine dinucleotide reduced + Diphosphate_HO7P2  (cytosol)
   Genes: (fAA1 and fadA and fadB and fadE) or (fAA1 and fadA and fadJ and fadE) or (fAA1 and fadI and fadB and fadE) or (fAA1 and fadI and fadJ and fadE) or (fadD and fadA and fadB and fadE) or (fadD and fadA and fadJ and fadE) or (fadD and fadI and fadB and fadE) or (fadD and fadI and fadJ and fadE)

16. Fatty acid biosynthesis (n C16:1)
   Acetoacetyl ACP + 19 H_H + 6 Malonyl acyl carrier protein + 13 Nicotinamide adenine dinucleotide phosphate reduced -> 6 acyl carrier protein + 6 CO2_CO2 + 7 H2O_H2O + cis hexadec 9 enoyl acyl carrier protein n C161 + 13 Nicotinamide adenine dinucleotide phosphate  (cytosol)
   Genes: gapfilled

17. Fatty acid oxidation (octadecanoate), EC 2.3.1.16, 1.1.1.35, 4.2.1.17, 1.3.99.-, 6.2.1.3
   ATP_C10H12N5O13P3 + 9 Coenzyme A + 8 Flavin adenine dinucleotide oxidized + 8 H2O_H2O + 8 Nicotinamide adenine dinucleotide + octadecanoate n C180 -> 9 Acetyl CoA + AMP_C10H12N5O7P + 8 Flavin adenine dinucleotide reduced + 8 H_H + 8 Nicotinamide adenine dinucleotide reduced + Diphosphate_HO7P2  (cytosol)
   Genes: (fAA1 and fadA and fadB and fadE) or (fAA1 and fadA and fadJ and fadE) or (fAA1 and fadI and fadB and fadE) or (fAA1 and fadI and fadJ and fadE) or (fadD and fadA and fadB and fadE) or (fadD and fadA and fadJ and fadE) or (fadD and fadI and fadB and fadE) or (fadD and fadI and fadJ and fadE)

18. Fatty acid biosynthesis (n C18:1)
   Acetoacetyl ACP + 22 H_H + 7 Malonyl acyl carrier protein + 15 Nicotinamide adenine dinucleotide phosphate reduced -> 7 acyl carrier protein + 7 CO2_CO2 + 8 H2O_H2O + 15 Nicotinamide adenine dinucleotide phosphate + cis octadec 11 enoyl acyl carrier protein n C181  (cytosol)
   Genes: gapfilled

19. 3 hydroxy tetradecaoic acid synthesis
   H2O_H2O + tetradecanoate n C140 <-> 3 hydroxy tetradecaoic acid + H_H  (cytosol)
   Genes: gapfilled

20. CDP Diacylglycerol synthetase, EC 2.7.7.41
   CTP_C9H12N3O14P3 + 2 H_H + 1 2 Diacyl sn glycerol 3 phosphate phosphatidate <-> CDP diacylglycerol + Diphosphate_HO7P2  (cytosol)
   Genes: (cdsA) or (cdsA1)

21. 3 hydroxy myristoyl ACP synthesis, EC 1.1.1.100, 2.3.1.41
   Dodecanoyl ACP n C120ACP + 2 H_H + Malonyl acyl carrier protein + Nicotinamide adenine dinucleotide phosphate reduced -> R 3 Hydroxytetradecanoyl acyl carrier protein + acyl carrier protein + CO2_CO2 + Nicotinamide adenine dinucleotide phosphate  (cytosol)
   Genes: (fabB and fabG) or (fabB and fabG6) or (fabF3 and fabG) or (fabF3 and fabG6) or (fabF4 and fabG) or (fabF4 and fabG6)

22. Fatty acid biosynthesis (n C18:0)
   Acetoacetyl ACP + 23 H_H + 7 Malonyl acyl carrier protein + 16 Nicotinamide adenine dinucleotide phosphate reduced -> 7 acyl carrier protein + 7 CO2_CO2 + 8 H2O_H2O + 16 Nicotinamide adenine dinucleotide phosphate + Octadecanoyl ACP n C18:0ACP  (cytosol)
   Genes: gapfilled

23. Phosphatidylglycerol phosphate phosphatase, EC 3.1.3.27
   H2O_H2O + Phosphatidylglycerophosphate_C38H71O13P2 -> Phosphatidylglycerol_C38H72O10P + Phosphate_HO4P  (cytosol)
   Genes: pgpA and pgpB5

24. Fatty acid oxidation (n C12:0), EC 2.3.1.16, 1.1.1.35, 4.2.1.17, 1.3.99.-, 6.2.1.3
   ATP_C10H12N5O13P3 + 6 Coenzyme A + Dodecanoic acid + 5 Flavin adenine dinucleotide oxidized + 5 H2O_H2O + 5 Nicotinamide adenine dinucleotide -> 6 Acetyl CoA + AMP_C10H12N5O7P + 5 Flavin adenine dinucleotide reduced + 5 H_H + 5 Nicotinamide adenine dinucleotide reduced + Diphosphate_HO7P2  (cytosol)
   Genes: (fAA1 and fadA and fadB and fadE) or (fAA1 and fadA and fadJ and fadE) or (fAA1 and fadI and fadB and fadE) or (fAA1 and fadI and fadJ and fadE) or (fadD and fadA and fadB and fadE) or (fadD and fadA and fadJ and fadE) or (fadD and fadI and fadB and fadE) or (fadD and fadI and fadJ and fadE)

25. Malonyl ACP decarboxylase, EC 2.3.1.41
   H_H + Malonyl acyl carrier protein -> Acetyl ACP + CO2_CO2  (cytosol)
   Genes: (fabB) or (fabF3)

26. Phosphatidylserine_decarboxylase, EC 4.1.1.65
   H_H + Phosphatidylserine_C38H71NO10P -> CO2_CO2 + Phosphatidylethanolamine_C37H72NO8P  (cytosol)
   Genes: psd

27. Phosphatidic acid synthase
   0.012 Dodecanoyl ACP n C120ACP + Glycerol 3 phosphate + 0.666 cis hexadec 9 enoyl acyl carrier protein n C161 + 0.416 Heptaadecenoyl ACP n C17:1ACP + 0.054 Myristoyl ACP n C140ACP + 0.246 cis octadec 11 enoyl acyl carrier protein n C181 + 0.022 Octadecanoyl ACP n C18:0ACP + 0.584 Palmitoyl ACP n C160ACP -> 2 acyl carrier protein + 1 2 Diacyl sn glycerol 3 phosphate phosphatidate  (cytosol)
   Genes: gapfilled

Subsystem: Membrane Lipid Metabolism